One subsystem of SRR9220662.asm1 (Gibbons-Lab/2021_microbiome_course_data), a genome-scale metabolic model of an organism or community that the file does not name: 11 reactions and 9 genes.
The model file names no subsystems; reactions are grouped by the subsystem or pathway that their identifiers have in BiGG, VMH, KEGG or MetaCyc, so a group may be only a fragment of its pathway.

1. Salicin 6-phosphate glucohydrolase
   H2O + Salicin 6-phosphate <=> 2-(Hydroxymethyl)phenol + Beta D glucose 6 phosphate  (cytosol)
   Genes: k141_118_84

2. Acylphosphatase (2)
   Acetyl phosphate + H2O => Acetate + H+ + Phosphate  (cytosol)
   Genes: k141_187_99

3. Acetyl-CoA synthetase
   Acetate + ATP + CoA => Acetyl-CoA + AMP + Diphosphate  (cytosol)
   Genes: k141_185_130

4. Isocitrate:NADP+ oxidoreductase (decarboxylating)
   Isocitrate + NADP+ <=> H+ + NADPH + Oxalosuccinate  (cytosol)
   Genes: k141_45_14

5. Oxalosuccinate carboxy-lyase (2-oxoglutarate-forming)
   H+ + Oxalosuccinate => 2-Oxoglutarate + CO2  (cytosol)
   Genes: k141_45_14

6. Lactate-quinone oxidoreductase
   L-Lactate + Menaquinone 7 => Menaquinol 7 + Pyruvate  (cytosol)
   Genes: k141_182_41

7. Pyruvate:menaquinone oxidoreductase
   H2O + Menaquinone 7 + Pyruvate => Acetate + CO2 + Menaquinol 7  (cytosol)
   Genes: k141_189_76

8. Malate dehydrogenase (menaquinone 7 as acceptor)
   L-Malate + Menaquinone 7 => Menaquinol 7 + Oxaloacetate  (cytosol)
   Genes: k141_182_41

9. Phosphofructokinase (s7p)
   ATP + Sedoheptulose 7-phosphate => ADP + Sedoheptulose 1,7-bisphosphate + H+  (cytosol)
   Genes: k141_125_83

10. Glyceraldehyde-3-phosphate dehydrogenase
   Glyceraldehyde 3-phosphate + NAD+ + Phosphate => 3-Phospho-D-glyceroyl phosphate + NADH + H+  (cytosol)
   Genes: k141_43_107

11. Glyceraldehyde-3-phosphate dehydrogenase (NADP)
   3-Phospho-D-glyceroyl phosphate + NADPH + H+ => Glyceraldehyde 3-phosphate + NADP+ + Phosphate  (cytosol)
   Genes: k141_118_56

Genes: k141_118_84, k141_185_130, k141_187_99, k141_43_107, k141_118_56, k141_45_14, k141_182_41, k141_125_83, k141_189_76

Subsystem: Energy Production and Conversion